Model Exported from COBRA Toolbox (sysbiolux/ISB705MetabolicNetworkModeling): Arginine and proline metabolism
Organism: Arabidopsis thaliana
27 reactions and 29 genes.

reaction | equation | compartment | EC | gene rule | PMID
R00135_c: proline iminopeptidase | H2O_c => L-Proline + Peptide | unknownCompartment3 | 3.4.11.5 | PIP [AT2G14260] or LAP1 [AT2G24200] or AT4G30910 | -
R01248_c: pyrroline-5-carboxylate reductase | L-Proline + NAD+ <=> (S)-1-Pyrroline-5-carboxylate + H+_c + NADH | unknownCompartment3 | 1.5.1.2 | P5CR [AT5G14800] | -
R00243_c: glutamate dehydrogenase, putative | H2O_c + L-Glutamate_c + NAD+ <=> 2-Oxoglutarate_c + H+_c + NADH + NH3_c | unknownCompartment3 | 1.4.1.2, 1.4.1.3 | GDH3 [AT3G03910] or GDH2 [AT5G07440] or GDH1 [AT5G18170] | -
R00667_c: ornithine--oxo-acid aminotransferase (ornithine aminotransferase/ornithine ketoacid aminotransferase), putative | 2-Oxoglutarate_c + L-Ornithine_c <=> L-Glutamate 5-semialdehyde + L-Glutamate_c | unknownCompartment3 | 2.6.1.13 | - | -
R00245_c: L-Glutamate 5-semialdehyde:NAD+ oxidoreductase | H2O_c + L-Glutamate 5-semialdehyde + NAD+ <=> H+_c + L-Glutamate_c + NADH | unknownCompartment3 | 1.5.1.12 | COBRAProtein1287 [NF] | -
R03291_c: pyrroline-5-carboxylate reductase | H+_c + L-1-Pyrroline-3-hydroxy-5-carboxylate + NADH => NAD+ + trans-4-Hydroxy-L-proline | unknownCompartment3 | 1.5.1.2 | P5CR [AT5G14800] | -
RN01_c: non enzymatic reaction | L-Glutamate 5-semialdehyde <=> (S)-1-Pyrroline-5-carboxylate | unknownCompartment3 | - | COBRAProtein1287 [NF] | -
R01252_c: oxidoreductase, 2OG-Fe(II) oxygenase family protein | 2-Oxoglutarate_c + L-Proline + Oxygen_c => CO2_c + Succinate_c + trans-4-Hydroxy-L-proline | unknownCompartment3 | 1.14.11.2 | AT3G28480 | -
R04008_c: 2,3-biphosphoglycerate-independent phosphoglycerate mutase family protein / phosphoglyceromutase family protein | 4-Guanidinobutanal + CO2_c <=> 2-Oxoarginine | unknownCompartment3 | 4.1.1.- | AT4G09520 | -
R00149_c: Carbon-dioxide:ammonia ligase | 2 ATP_c + CO2_c + H2O_c + NH3_c <=> 2 ADP_c + Carbamoyl phosphate + Orthophosphate_c | unknownCompartment3 | 6.3.4.16 | CARB [AT1G29900] | -
R01398_c: ornithine carbamoyltransferase, chloroplast / ornithine transcarbamylase / OTCase (OTC) | Carbamoyl phosphate + L-Ornithine_c <=> L-Citrulline_c + Orthophosphate_c | unknownCompartment3 | 2.1.3.3 | OTC [AT1G75330] | -
R01954_c: arginosuccinate synthase family | ATP_c + L-Aspartate_c + L-Citrulline_c <=> AMP_c + N-(L-Arginino)succinate + Pyrophosphate_c | unknownCompartment3 | 6.3.4.5 | AT4G24830 | -
R03646_c: arginyl-tRNA synthetase, putative / arginine--tRNA ligase, putative | ATP_c + L-Arginine + tRNA(Arg)_c <=> AMP_c + L-Arginyl-tRNA(Arg)_c + Pyrophosphate_c | unknownCompartment3 | 6.1.1.19 | - | -
R01086_c: argininosuccinate lyase (AtArgH) | N-(L-Arginino)succinate <=> Fumarate + L-Arginine | unknownCompartment3 | 4.3.2.1 | AT5G10920 | -
R00551_c: arginase, putative | H2O_c + L-Arginine <=> L-Ornithine_c + Urea | unknownCompartment3 | 3.5.3.1 | ARGAH1 [AT4G08900] | -
R00566_c: arginine decarboxylase 1 (SPE1) (ARGDC) | L-Arginine => Agmatine + CO2_c | unknownCompartment3 | 4.1.1.19 | ADC1 [AT2G16500] or ADC2 [AT4G34710] | -
R05052_c: aspartate aminotransferase, cytoplasmic isozyme 2 / transaminase A (ASP4) | 2-Oxoglutarate_c + L-erythro-4-Hydroxyglutamate => D-4-Hydroxy-2-oxoglutarate + L-Glutamate_c | unknownCompartment3 | 2.6.1.23 | - | -
R01151_c: copper amine oxidase, putative | H2O_c + Oxygen_c + Putrescine <=> 4-Aminobutanal + H2O2 + NH3_c | unknownCompartment3 | 1.4.3.10, 1.4.3.22 | - | -
R01986_c: aldehyde dehydrogenase, mitochondrial (ALDH3) | 4-Aminobutanal + H2O_c + NADP+ => 4-Aminobutanoate + NADPH | unknownCompartment3 | 1.2.1.3 | ALDH2B7 [AT1G23800] or ALDH7B4 [AT1G54100] or ALDH2B4 [AT3G48000] or ALDH3I1 [AT4G34240] | -
R03661_c: tRNA synthetase class II (G, H, P and S) family protein | ATP_c + L-Proline + tRNA(Pro)_c => AMP_c + L-Prolyl-tRNA(Pro)_c + Pyrophosphate_c | unknownCompartment3 | 6.1.1.15 | OVA6 [AT5G52520] | -
R00178_c: adenosylmethionine decarboxylase family protein | S-Adenosyl-L-methionine => CO2_c + S-Adenosylmethioninamine | unknownCompartment3 | 4.1.1.50 | SAMDC [AT3G02470] or AT3G25570 or AT5G15950 or BUD2 [AT5G18930] | -
R01920_c: spermidine synthase 1 (SPDSYN1) / putrescine aminopropyltransferase 1 | Putrescine + S-Adenosylmethioninamine => 5'-Methylthioadenosine + Spermidine | unknownCompartment3 | 2.5.1.16 | SPDS1 [AT1G23820] or SPDS2 [AT1G70310] | -
R00243_m: glutamate dehydrogenase, putative, mitochondrial | H2O_m + L-Glutamate_m + NAD+ <=> 2-Oxoglutarate_m + H+_m + NADH + NH3_m | unknownCompartment5 | 1.4.1.2, 1.4.1.4 | AT1G51720 | -
R01398_m: ornithine carbamoyltransferase, chloroplast / ornithine transcarbamylase / OTCase (OTC) | Carbamoyl phosphate + L-Ornithine_m <=> L-Citrulline_m + Orthophosphate_m | unknownCompartment5 | 2.1.3.3 | OTC [AT1G75330] | -
R05050_c: aldehyde dehydrogenase, mitochondrial (ALDH3) | H2O_c + N4-Acetylaminobutanal + NAD+ => 4-Acetamidobutanoate + H+_c + NADH | unknownCompartment3 | 1.2.1.3 | ALDH2B7 [AT1G23800] or ALDH7B4 [AT1G54100] or ALDH2B4 [AT3G48000] or ALDH3I1 [AT4G34240] | -
R00149_p: Carbon-dioxide:ammonia ligase | 2 ATP_p + CO2_p + H2O_p + NH3_p <=> 2 ADP_p + Carbamoyl phosphate + Orthophosphate_p | unknownCompartment6 | 6.3.4.16 | CARB [AT1G29900] | -
R01398_p: ornithine carbamoyltransferase, chloroplast / ornithine transcarbamylase / OTCase (OTC) | Carbamoyl phosphate + L-Ornithine_p <=> L-Citrulline_p + Orthophosphate_p | unknownCompartment6 | 2.1.3.3 | OTC [AT1G75330] | -

Genes: PIP, LAP1, AT4G30910, SAMDC, AT3G25570, AT5G15950, BUD2, GDH3, GDH2, GDH1, AT1G51720, ARGAH1, ADC1, ADC2, AT5G10920, P5CR, AT3G28480, OTC, SPDS1, SPDS2, AT4G24830, ALDH2B7, ALDH7B4, ALDH2B4, ALDH3I1, OVA6, AT4G09520, COBRAProtein1287, CARB